Caprolactam degradation in Streptomyces sp. SirexAA-E
Subsystem of Path2Models BMID000000141675, a genome-scale metabolic model of Streptomyces sp. SirexAA-E. It holds 4 reactions and 10 genes.
The model assigns no subsystems; reactions are grouped by the KEGG pathway of their KEGG reaction, so a group may be only a fragment of its pathway. Arrows are two-way because the pipeline did not curate directions.

1. (3S)-3-hydroxyacyl-CoA hydro-lyase, EC 4.2.1.17
   H2O + 2,3-didehydroadipoyl-CoA <-> 3-hydroxyadipyl-CoA  (intracellular)
   Genes: SACTE_3822 or SACTE_6447 or SACTE_5896

2. (S)-3-hydroxyacyl-CoA:NAD+ oxidoreductase, EC 1.1.1.157, 1.1.1.35
   H(+) + NADH(2-) + 3-oxoadipyl-CoA(5-) <-> 3-hydroxyadipyl-CoA + NAD(+)  (intracellular)
   Genes: SACTE_1003 or SACTE_4577 or SACTE_5353 or SACTE_5664 or SACTE_5896 or MetaCyc_GHMW_5435_MONOMER

3. cyclohexanol:NAD+ oxidoreductase, EC 1.1.1.1, 1.1.1.163, 1.1.1.243, 1.1.1.245, 1.1.1.90
   H(+) + NADH(2-) + cyclohexanone <-> cyclohexanol + NAD(+)  (intracellular)
   Genes: SACTE_6146

4. 6-oxohexanoate:NADP oxidoreductase, EC 1.2.1.4, 1.2.1.63
   H2O + NADP(+) + 6-oxohexanoate <-> 2 H(+) + adipate(2-) + NADPH  (intracellular)
   Genes: SACTE_1304